Transport in an organism or community that the file does not name (part 2 of 3)
Subsystem of Pseudomonas_E_yamanorum_MAG_02_testmultiplegenomes (TheMEMOLab/SalmonMicrobialGenomeAtlas_SMGA), a genome-scale metabolic model of an organism or community that the file does not name. It holds 201 reactions and 287 genes.
The model file names no subsystems; reactions are grouped by the subsystem or pathway that their identifiers have in BiGG, VMH, KEGG or MetaCyc, so a group may be only a fragment of its pathway.

reaction | equation | compartment | EC | gene rule | PMID
R_rxn09672: TRANS RXNBWI 115637cemaizeexpMET | H+ [extracellular space] + L-Methionine [extracellular space] <-> H+ [cytosol] + L-Methionine [cytosol] | several | - | unknown gene | -
R_rxn05226: D glucose transport via PEP Pyr PTS | D-Glucose [extracellular space] + Phosphoenolpyruvate [cytosol] -> Pyruvate [cytosol] + D-Glucose 6-phosphate [cytosol] | several | - | (Pseudomonas_E_yamanorum_MAG_02__testmultiplegenomes.RAST.CDS.5103 or Pseudomonas_E_yamanorum_MAG_02__testmultiplegenomes.RAST.CDS.1193 or Pseudomonas_E_yamanorum_MAG_02__testmultiplegenomes.RAST.CDS.5111) or Pseudomonas_E_yamanorum_MAG_02__testmultiplegenomes.RAST.CDS.5111 or (Pseudomonas_E_yamanorum_MAG_02__testmultiplegenomes.RAST.CDS.1193 or Pseudomonas_E_yamanorum_MAG_02__testmultiplegenomes.RAST.CDS.5111 or Pseudomonas_E_yamanorum_MAG_02__testmultiplegenomes.RAST.CDS.5103) | -
R_rxn05255: folate transport via proton simport | Folate [extracellular space] + H+ [extracellular space] <-> H+ [cytosol] + Folate [cytosol] | several | - | unknown gene | -
R_rxn05292: TRANS RXNBWI 115528ce | Iron (Fe3+) [extracellular space] -> Iron (Fe3+) [cytosol] | several | - | (Pseudomonas_E_yamanorum_MAG_02__testmultiplegenomes.RAST.CDS.2970 or Pseudomonas_E_yamanorum_MAG_02__testmultiplegenomes.RAST.CDS.2688) and (Pseudomonas_E_yamanorum_MAG_02__testmultiplegenomes.RAST.CDS.2689 or Pseudomonas_E_yamanorum_MAG_02__testmultiplegenomes.RAST.CDS.2971) | -
R_rxn05300: TRANS RXNBWI 115637cemaizeexpTHR | H+ [extracellular space] + L-Threonine [extracellular space] <-> H+ [cytosol] + L-Threonine [cytosol] | several | - | unknown gene | -
R_rxn05301: TRANS RXNBWI 115637cemaizeexpTYR | H+ [extracellular space] + L-Tyrosine [extracellular space] <-> H+ [cytosol] + L-Tyrosine [cytosol] | several | 2.A.3.1.- | Pseudomonas_E_yamanorum_MAG_02__testmultiplegenomes.RAST.CDS.3932 or Pseudomonas_E_yamanorum_MAG_02__testmultiplegenomes.RAST.CDS.355 | -
R_rxn05306: TRANS RXNBWI 115637cemaizeexpPHE | H+ [extracellular space] + L-Phenylalanine [extracellular space] <-> H+ [cytosol] + L-Phenylalanine [cytosol] | several | 2.A.3.1.- | Pseudomonas_E_yamanorum_MAG_02__testmultiplegenomes.RAST.CDS.3932 or Pseudomonas_E_yamanorum_MAG_02__testmultiplegenomes.RAST.CDS.355 | -
R_rxn05307: TRANS RXNBWI 115637cemaizeexpSER | H+ [extracellular space] + L-Serine [extracellular space] <-> H+ [cytosol] + L-Serine [cytosol] | several | 2.A.42.-.- | (Pseudomonas_E_yamanorum_MAG_02__testmultiplegenomes.RAST.CDS.989 or Pseudomonas_E_yamanorum_MAG_02__testmultiplegenomes.RAST.CDS.4163) or (Pseudomonas_E_yamanorum_MAG_02__testmultiplegenomes.RAST.CDS.758 or Pseudomonas_E_yamanorum_MAG_02__testmultiplegenomes.RAST.CDS.2924) | -
R_rxn05308: Pantothenate reversible transport via proton symport | H+ [extracellular space] + pnto_R [extracellular space] <-> H+ [cytosol] + pnto_R [cytosol] | several | - | unknown gene | -
R_rxn05310: Nicotinate transport Plasma membrane | Nicotinate [extracellular space] <-> Nicotinate [cytosol] | several | - | unknown gene | -
R_rxn05312: Inorganic phosphate transporter | H+ [cytosol] + Phosphate [cytosol] -> H+ [extracellular space] + Phosphate [extracellular space] | several | 2.A.20.-.- | Pseudomonas_E_yamanorum_MAG_02__testmultiplegenomes.RAST.CDS.2085 or Pseudomonas_E_yamanorum_MAG_02__testmultiplegenomes.RAST.CDS.1265 | -
R_rxn05313: phosphate transport inout via three Na plus symporter | 3 Sodium [extracellular space] + Phosphate [extracellular space] -> Phosphate [cytosol] + 3 Sodium [cytosol] | several | 2.A.58.-.- | Pseudomonas_E_yamanorum_MAG_02__testmultiplegenomes.RAST.CDS.1368 or Pseudomonas_E_yamanorum_MAG_02__testmultiplegenomes.RAST.CDS.423 | -
R_rxn05316: TRANS RXNBWI 115572cemaizeexpINOSINE | H+ [extracellular space] + Inosine [extracellular space] <-> H+ [cytosol] + Inosine [cytosol] | several | - | Pseudomonas_E_yamanorum_MAG_02__testmultiplegenomes.RAST.CDS.3408 or Pseudomonas_E_yamanorum_MAG_02__testmultiplegenomes.RAST.CDS.494 | -
R_rxn05317: Transport of deoxyadenosine extracellular | Deoxyadenosine [extracellular space] + H+ [extracellular space] <-> H+ [cytosol] + Deoxyadenosine [cytosol] | several | - | Pseudomonas_E_yamanorum_MAG_02__testmultiplegenomes.RAST.CDS.3408 or Pseudomonas_E_yamanorum_MAG_02__testmultiplegenomes.RAST.CDS.494 | -
R_rxn05318: TRANS RXN 203ce | Adenosine [extracellular space] + H+ [extracellular space] <-> H+ [cytosol] + Adenosine [cytosol] | several | - | Pseudomonas_E_yamanorum_MAG_02__testmultiplegenomes.RAST.CDS.494 | -
R_rxn05319: TRANS RXNBWI 115401cemaizeexpOH | H2O [extracellular space] <-> H2O [cytosol] | several | - | Pseudomonas_E_yamanorum_MAG_02__testmultiplegenomes.RAST.CDS.332 or Pseudomonas_E_yamanorum_MAG_02__testmultiplegenomes.RAST.CDS.3015 | -
R_rxn05467: CO2 transporter via diffusion | CO2 [extracellular space] <-> CO2 [cytosol] | several | - | unknown gene | -
R_rxn05468: TRANS RXNAVI 26568ce | O2 [extracellular space] -> O2 [cytosol] | several | - | unknown gene | -
R_rxn05484: acetoacetate transport via proton symport | Acetoacetate [extracellular space] + H+ [extracellular space] <-> H+ [cytosol] + Acetoacetate [cytosol] | several | - | Pseudomonas_E_yamanorum_MAG_02__testmultiplegenomes.RAST.CDS.2325 or Pseudomonas_E_yamanorum_MAG_02__testmultiplegenomes.RAST.CDS.3778 | -
R_rxn05491: TRANS RXN 198ce | Adenine [extracellular space] + H+ [extracellular space] <-> H+ [cytosol] + Adenine [cytosol] | several | - | Pseudomonas_E_yamanorum_MAG_02__testmultiplegenomes.RAST.CDS.3408 | -
R_rxn05493: Transport of a ketoglutarate extracellular | 2-Oxoglutarate [extracellular space] + H+ [extracellular space] <-> H+ [cytosol] + 2-Oxoglutarate [cytosol] | several | 2.A.1.6.- | Pseudomonas_E_yamanorum_MAG_02__testmultiplegenomes.RAST.CDS.2766 | -
R_rxn05494: D alanine transport via proton symport | D-Alanine [extracellular space] + H+ [extracellular space] <-> H+ [cytosol] + D-Alanine [cytosol] | several | 2.A.3.1.- | (Pseudomonas_E_yamanorum_MAG_02__testmultiplegenomes.RAST.CDS.4163 or Pseudomonas_E_yamanorum_MAG_02__testmultiplegenomes.RAST.CDS.989) or (Pseudomonas_E_yamanorum_MAG_02__testmultiplegenomes.RAST.CDS.989 or Pseudomonas_E_yamanorum_MAG_02__testmultiplegenomes.RAST.CDS.4163) | -
R_rxn05496: TRANS RXNBWI 115637cemaizeexpL ALPHA ALANINE | L-Alanine [extracellular space] + H+ [extracellular space] <-> H+ [cytosol] + L-Alanine [cytosol] | several | - | unknown gene | -
R_rxn05508: TRANS RXNBWI 115637cemaizeexpASN | L-Asparagine [extracellular space] + H+ [extracellular space] <-> H+ [cytosol] + L-Asparagine [cytosol] | several | - | unknown gene | -
R_rxn05512: butanesulfonate transport via ABC system | H2O [cytosol] + ATP [cytosol] + Butanesulfonate [extracellular space] -> H+ [cytosol] + ADP [cytosol] + Phosphate [cytosol] + Butanesulfonate [cytosol] | several | - | (Pseudomonas_E_yamanorum_MAG_02__testmultiplegenomes.RAST.CDS.4773 or Pseudomonas_E_yamanorum_MAG_02__testmultiplegenomes.RAST.CDS.1159) or ((Pseudomonas_E_yamanorum_MAG_02__testmultiplegenomes.RAST.CDS.2539 or Pseudomonas_E_yamanorum_MAG_02__testmultiplegenomes.RAST.CDS.1321) and (Pseudomonas_E_yamanorum_MAG_02__testmultiplegenomes.RAST.CDS.161 or Pseudomonas_E_yamanorum_MAG_02__testmultiplegenomes.RAST.CDS.4700)) or (Pseudomonas_E_yamanorum_MAG_02__testmultiplegenomes.RAST.CDS.844 or Pseudomonas_E_yamanorum_MAG_02__testmultiplegenomes.RAST.CDS.238) or Pseudomonas_E_yamanorum_MAG_02__testmultiplegenomes.RAST.CDS.237 | -
R_rxn05514: calcium transport inout via proton antiporter | H+ [extracellular space] + Calcium [cytosol] <-> H+ [cytosol] + Calcium [extracellular space] | several | 2.A.19.-.- | Pseudomonas_E_yamanorum_MAG_02__testmultiplegenomes.RAST.CDS.689 | -
R_rxn05516: Cadmium translocating P type ATPase | H2O [cytosol] + ATP [cytosol] + Cadmium [cytosol] -> H+ [cytosol] + ADP [cytosol] + Phosphate [cytosol] + Cadmium [extracellular space] | several | 3.6.3.3, 3.6.3.46, 3.A.3.-.- | Pseudomonas_E_yamanorum_MAG_02__testmultiplegenomes.RAST.CDS.1683 or Pseudomonas_E_yamanorum_MAG_02__testmultiplegenomes.RAST.CDS.663 or Pseudomonas_E_yamanorum_MAG_02__testmultiplegenomes.RAST.CDS.3846 | -
R_rxn05517: cadminum transport out via antiport | H+ [extracellular space] + Potassium [extracellular space] + Cadmium [cytosol] <-> H+ [cytosol] + Cadmium [extracellular space] + Potassium [cytosol] | several | - | Pseudomonas_E_yamanorum_MAG_02__testmultiplegenomes.RAST.CDS.3782 or Pseudomonas_E_yamanorum_MAG_02__testmultiplegenomes.RAST.CDS.1746 | -
R_rxn05206: TRANS RXN 187ce | Potassium [cytosol] -> Potassium [extracellular space] | several | 1.A.1.-.- | Pseudomonas_E_yamanorum_MAG_02__testmultiplegenomes.RAST.CDS.3062 or Pseudomonas_E_yamanorum_MAG_02__testmultiplegenomes.RAST.CDS.2308 | -
R_rxn05315: ZN2t4 | H+ [extracellular space] + Potassium [extracellular space] + Zinc [cytosol] <-> H+ [cytosol] + Zinc [extracellular space] + Potassium [cytosol] | several | - | Pseudomonas_E_yamanorum_MAG_02__testmultiplegenomes.RAST.CDS.1746 or Pseudomonas_E_yamanorum_MAG_02__testmultiplegenomes.RAST.CDS.3782 | -
R_rxn05595: TRANS RXN 3ce | H+ [extracellular space] + Potassium [extracellular space] <-> H+ [cytosol] + Potassium [cytosol] | several | 2.A.37.-.- | Pseudomonas_E_yamanorum_MAG_02__testmultiplegenomes.RAST.CDS.3348 or (Pseudomonas_E_yamanorum_MAG_02__testmultiplegenomes.RAST.CDS.80 or Pseudomonas_E_yamanorum_MAG_02__testmultiplegenomes.RAST.CDS.3508) or Pseudomonas_E_yamanorum_MAG_02__testmultiplegenomes.RAST.CDS.2188 | -
R_rxn05150: zinc transport via ABC system | H2O [cytosol] + ATP [cytosol] + Zinc [extracellular space] -> H+ [cytosol] + ADP [cytosol] + Phosphate [cytosol] + Zinc [cytosol] | several | 3.A.1.15.-, 7.2.2.s | Pseudomonas_E_yamanorum_MAG_02__testmultiplegenomes.RAST.CDS.3854 or Pseudomonas_E_yamanorum_MAG_02__testmultiplegenomes.RAST.CDS.3857 or Pseudomonas_E_yamanorum_MAG_02__testmultiplegenomes.RAST.CDS.3856 | -
R_rxn08762: K plus importing ATPase | H2O [cytosol] + ATP [cytosol] + Potassium [extracellular space] -> H+ [cytosol] + ADP [cytosol] + Phosphate [cytosol] + Potassium [cytosol] | several | 3.6.3.10, 3.6.3.12, 7.2.2.d | Pseudomonas_E_yamanorum_MAG_02__testmultiplegenomes.RAST.CDS.190 or Pseudomonas_E_yamanorum_MAG_02__testmultiplegenomes.RAST.CDS.1521 or Pseudomonas_E_yamanorum_MAG_02__testmultiplegenomes.RAST.CDS.1522 | -
R_rxn05519: chorismate transport inout via proton symport | Chorismate [extracellular space] + H+ [extracellular space] -> H+ [cytosol] + Chorismate [cytosol] | several | - | unknown gene | -
R_rxn05527: TRANS RXN 199ce | Cytosine [extracellular space] + H+ [extracellular space] <-> H+ [cytosol] + Cytosine [cytosol] | several | - | (Pseudomonas_E_yamanorum_MAG_02__testmultiplegenomes.RAST.CDS.3033 or Pseudomonas_E_yamanorum_MAG_02__testmultiplegenomes.RAST.CDS.3981 or Pseudomonas_E_yamanorum_MAG_02__testmultiplegenomes.RAST.CDS.893) or (Pseudomonas_E_yamanorum_MAG_02__testmultiplegenomes.RAST.CDS.3917 and Pseudomonas_E_yamanorum_MAG_02__testmultiplegenomes.RAST.CDS.5254) | -
R_rxn05533: oligopeptide transporting ATPase | H2O [cytosol] + ATP [cytosol] + alaasp [extracellular space] -> H+ [cytosol] + ADP [cytosol] + Phosphate [cytosol] + alaasp [cytosol] | several | 3.6.3.23, 3.A.1.5.- | Pseudomonas_E_yamanorum_MAG_02__testmultiplegenomes.RAST.CDS.3441 | -
R_rxn05534: Dipeptide transport via ABC system gly glu | H2O [cytosol] + ATP [cytosol] + L glycinylglutamate [extracellular space] -> H+ [cytosol] + ADP [cytosol] + Phosphate [cytosol] + L glycinylglutamate [cytosol] | several | - | Pseudomonas_E_yamanorum_MAG_02__testmultiplegenomes.RAST.CDS.3441 | -
R_rxn05535: oligopeptide transporting ATPase | H2O [cytosol] + ATP [cytosol] + L Glycinylmethionine [extracellular space] -> H+ [cytosol] + ADP [cytosol] + Phosphate [cytosol] + L Glycinylmethionine [cytosol] | several | 3.6.3.23, 3.A.1.5.- | Pseudomonas_E_yamanorum_MAG_02__testmultiplegenomes.RAST.CDS.3441 | -
R_rxn05536: Dipeptide transport via ABC system met ala | H2O [cytosol] + ATP [cytosol] + metala [extracellular space] -> H+ [cytosol] + ADP [cytosol] + Phosphate [cytosol] + metala [cytosol] | several | - | Pseudomonas_E_yamanorum_MAG_02__testmultiplegenomes.RAST.CDS.3441 | -
R_rxn05537: oligopeptide transporting ATPase | H2O [cytosol] + ATP [cytosol] + glyasp [extracellular space] -> H+ [cytosol] + ADP [cytosol] + Phosphate [cytosol] + glyasp [cytosol] | several | 3.6.3.23 | Pseudomonas_E_yamanorum_MAG_02__testmultiplegenomes.RAST.CDS.3441 | -
R_rxn05538: Dipeptide transport via ABC system gly pro L | H2O [cytosol] + ATP [cytosol] + Glycylproline [extracellular space] -> H+ [cytosol] + ADP [cytosol] + Phosphate [cytosol] + Glycylproline [cytosol] | several | - | Pseudomonas_E_yamanorum_MAG_02__testmultiplegenomes.RAST.CDS.3441 | -
R_rxn05539: oligopeptide transporting ATPase | H2O [cytosol] + ATP [cytosol] + Cys Gly [extracellular space] -> H+ [cytosol] + ADP [cytosol] + Phosphate [cytosol] + Cys Gly [cytosol] | several | 3.6.3.23, 3.A.1.5.- | Pseudomonas_E_yamanorum_MAG_02__testmultiplegenomes.RAST.CDS.3825 or Pseudomonas_E_yamanorum_MAG_02__testmultiplegenomes.RAST.CDS.3441 or Pseudomonas_E_yamanorum_MAG_02__testmultiplegenomes.RAST.CDS.3647 or Pseudomonas_E_yamanorum_MAG_02__testmultiplegenomes.RAST.CDS.3645 or (Pseudomonas_E_yamanorum_MAG_02__testmultiplegenomes.RAST.CDS.3653 or Pseudomonas_E_yamanorum_MAG_02__testmultiplegenomes.RAST.CDS.3651 or Pseudomonas_E_yamanorum_MAG_02__testmultiplegenomes.RAST.CDS.3652 or Pseudomonas_E_yamanorum_MAG_02__testmultiplegenomes.RAST.CDS.3649) or Pseudomonas_E_yamanorum_MAG_02__testmultiplegenomes.RAST.CDS.3648 or Pseudomonas_E_yamanorum_MAG_02__testmultiplegenomes.RAST.CDS.3646 | -
R_rxn05540: oligopeptide transporting ATPase | H2O [cytosol] + ATP [cytosol] + alagln [extracellular space] -> H+ [cytosol] + ADP [cytosol] + Phosphate [cytosol] + alagln [cytosol] | several | 3.6.3.23, 3.A.1.5.- | Pseudomonas_E_yamanorum_MAG_02__testmultiplegenomes.RAST.CDS.3441 | -
R_rxn05541: Dipeptide transport via ABC system ala glu | H2O [cytosol] + ATP [cytosol] + alaglu [extracellular space] -> H+ [cytosol] + ADP [cytosol] + Phosphate [cytosol] + alaglu [cytosol] | several | - | Pseudomonas_E_yamanorum_MAG_02__testmultiplegenomes.RAST.CDS.3441 | -
R_rxn05542: oligopeptide transporting ATPase | H2O [cytosol] + ATP [cytosol] + L-alanylglycine [extracellular space] -> H+ [cytosol] + ADP [cytosol] + Phosphate [cytosol] + L-alanylglycine [cytosol] | several | 3.6.3.23, 3.A.1.5.- | Pseudomonas_E_yamanorum_MAG_02__testmultiplegenomes.RAST.CDS.3441 | -
R_rxn05543: oligopeptide transporting ATPase | H2O [cytosol] + ATP [cytosol] + L alaninylhistidine [extracellular space] -> H+ [cytosol] + ADP [cytosol] + Phosphate [cytosol] + L alaninylhistidine [cytosol] | several | 3.6.3.23, 3.A.1.5.- | Pseudomonas_E_yamanorum_MAG_02__testmultiplegenomes.RAST.CDS.3441 | -
R_rxn05544: oligopeptide transporting ATPase | H2O [cytosol] + ATP [cytosol] + L alaninylleucine [extracellular space] -> H+ [cytosol] + ADP [cytosol] + Phosphate [cytosol] + L alaninylleucine [cytosol] | several | 3.6.3.23, 3.A.1.5.- | Pseudomonas_E_yamanorum_MAG_02__testmultiplegenomes.RAST.CDS.3441 | -
R_rxn05545: Dipeptide transport via ABC system ala thr | H2O [cytosol] + ATP [cytosol] + L alaninylthreonine [extracellular space] -> H+ [cytosol] + ADP [cytosol] + Phosphate [cytosol] + L alaninylthreonine [cytosol] | several | - | Pseudomonas_E_yamanorum_MAG_02__testmultiplegenomes.RAST.CDS.3441 | -
R_rxn05546: Dipeptide transport via ABC system gly asn | H2O [cytosol] + ATP [cytosol] + glyasn [extracellular space] -> H+ [cytosol] + ADP [cytosol] + Phosphate [cytosol] + glyasn [cytosol] | several | - | Pseudomonas_E_yamanorum_MAG_02__testmultiplegenomes.RAST.CDS.3441 | -
R_rxn05547: oligopeptide transporting ATPase | H2O [cytosol] + ATP [cytosol] + L glycinylglutamine [extracellular space] -> H+ [cytosol] + ADP [cytosol] + Phosphate [cytosol] + L glycinylglutamine [cytosol] | several | 3.6.3.23, 3.A.1.5.- | Pseudomonas_E_yamanorum_MAG_02__testmultiplegenomes.RAST.CDS.3441 | -
R_rxn05551: ethanolamine transport inout via proton symport | Ethanolamine [extracellular space] + H+ [extracellular space] <-> H+ [cytosol] + Ethanolamine [cytosol] | several | 2.A.3.5.- | Pseudomonas_E_yamanorum_MAG_02__testmultiplegenomes.RAST.CDS.368 or Pseudomonas_E_yamanorum_MAG_02__testmultiplegenomes.RAST.CDS.2627 | -
R_rxn05552: ethanesulfonate transport via ABC system | H2O [cytosol] + ATP [cytosol] + Ethanesulfonate [extracellular space] -> H+ [cytosol] + ADP [cytosol] + Phosphate [cytosol] + Ethanesulfonate [cytosol] | several | - | (Pseudomonas_E_yamanorum_MAG_02__testmultiplegenomes.RAST.CDS.4773 or Pseudomonas_E_yamanorum_MAG_02__testmultiplegenomes.RAST.CDS.1159) or ((Pseudomonas_E_yamanorum_MAG_02__testmultiplegenomes.RAST.CDS.1321 or Pseudomonas_E_yamanorum_MAG_02__testmultiplegenomes.RAST.CDS.2539) and (Pseudomonas_E_yamanorum_MAG_02__testmultiplegenomes.RAST.CDS.161 or Pseudomonas_E_yamanorum_MAG_02__testmultiplegenomes.RAST.CDS.4700)) or (Pseudomonas_E_yamanorum_MAG_02__testmultiplegenomes.RAST.CDS.844 or Pseudomonas_E_yamanorum_MAG_02__testmultiplegenomes.RAST.CDS.238) or Pseudomonas_E_yamanorum_MAG_02__testmultiplegenomes.RAST.CDS.237 | -
R_rxn05561: Transport of dicarboxylates extracellular | Fumarate [extracellular space] + H+ [extracellular space] <-> H+ [cytosol] + Fumarate [cytosol] | several | 2.A.56.-.- | (Pseudomonas_E_yamanorum_MAG_02__testmultiplegenomes.RAST.CDS.2641 or Pseudomonas_E_yamanorum_MAG_02__testmultiplegenomes.RAST.CDS.5180 or Pseudomonas_E_yamanorum_MAG_02__testmultiplegenomes.RAST.CDS.444) or Pseudomonas_E_yamanorum_MAG_02__testmultiplegenomes.RAST.CDS.1093 or Pseudomonas_E_yamanorum_MAG_02__testmultiplegenomes.RAST.CDS.4139 | -
R_rxn05564: Proline specific permease | 4-Aminobutanoate [extracellular space] + H+ [extracellular space] <-> H+ [cytosol] + 4-Aminobutanoate [cytosol] | several | - | Pseudomonas_E_yamanorum_MAG_02__testmultiplegenomes.RAST.CDS.2256 | -
R_rxn05572: D glucarate transport via proton symport reversible | D-Glucarate [extracellular space] + H+ [extracellular space] <-> H+ [cytosol] + D-Glucarate [cytosol] | several | 2.A.3.1.- | Pseudomonas_E_yamanorum_MAG_02__testmultiplegenomes.RAST.CDS.2193 | -
R_rxn05574: D glucuronate transport via proton symport reversible | D-Glucuronate [extracellular space] + H+ [extracellular space] <-> H+ [cytosol] + D-Glucuronate [cytosol] | several | 2.A.1.14.- | Pseudomonas_E_yamanorum_MAG_02__testmultiplegenomes.RAST.CDS.484 | -
R_rxn05578: TRANS RXNBWI 115531ce | Glycerol 3-phosphate [extracellular space] + H+ [extracellular space] <-> H+ [cytosol] + Glycerol 3-phosphate [cytosol] | several | - | Pseudomonas_E_yamanorum_MAG_02__testmultiplegenomes.RAST.CDS.2720 | -
R_rxn05579: Glycine betaine transport via proton symport reversible | Glycine betaine [extracellular space] + H+ [extracellular space] <-> H+ [cytosol] + Glycine betaine [cytosol] | several | 2.A.1.6.- | Pseudomonas_E_yamanorum_MAG_02__testmultiplegenomes.RAST.CDS.1247 or Pseudomonas_E_yamanorum_MAG_02__testmultiplegenomes.RAST.CDS.2286 or Pseudomonas_E_yamanorum_MAG_02__testmultiplegenomes.RAST.CDS.449 or Pseudomonas_E_yamanorum_MAG_02__testmultiplegenomes.RAST.CDS.5168 or Pseudomonas_E_yamanorum_MAG_02__testmultiplegenomes.RAST.CDS.5347 | -
R_rxn05582: TRANS RXNBWI 115637cemaizeexpGLY | Glycine [extracellular space] + H+ [extracellular space] <-> H+ [cytosol] + Glycine [cytosol] | several | 2.A.3.1.- | Pseudomonas_E_yamanorum_MAG_02__testmultiplegenomes.RAST.CDS.4163 or Pseudomonas_E_yamanorum_MAG_02__testmultiplegenomes.RAST.CDS.989 | -
R_rxn05585: hexanesulfonate transport via ABC system | H2O [cytosol] + ATP [cytosol] + Hexanesulfonate [extracellular space] -> H+ [cytosol] + ADP [cytosol] + Phosphate [cytosol] + Hexanesulfonate [cytosol] | several | - | (Pseudomonas_E_yamanorum_MAG_02__testmultiplegenomes.RAST.CDS.1159 or Pseudomonas_E_yamanorum_MAG_02__testmultiplegenomes.RAST.CDS.4773) or ((Pseudomonas_E_yamanorum_MAG_02__testmultiplegenomes.RAST.CDS.4700 or Pseudomonas_E_yamanorum_MAG_02__testmultiplegenomes.RAST.CDS.161) and (Pseudomonas_E_yamanorum_MAG_02__testmultiplegenomes.RAST.CDS.2539 or Pseudomonas_E_yamanorum_MAG_02__testmultiplegenomes.RAST.CDS.1321)) or (Pseudomonas_E_yamanorum_MAG_02__testmultiplegenomes.RAST.CDS.238 or Pseudomonas_E_yamanorum_MAG_02__testmultiplegenomes.RAST.CDS.844) or Pseudomonas_E_yamanorum_MAG_02__testmultiplegenomes.RAST.CDS.237 | -
R_rxn05594: Isethionate transport via ABC system | H2O [cytosol] + ATP [cytosol] + Isethionic acid [extracellular space] -> H+ [cytosol] + ADP [cytosol] + Phosphate [cytosol] + Isethionic acid [cytosol] | several | - | (Pseudomonas_E_yamanorum_MAG_02__testmultiplegenomes.RAST.CDS.1159 or Pseudomonas_E_yamanorum_MAG_02__testmultiplegenomes.RAST.CDS.4773) or ((Pseudomonas_E_yamanorum_MAG_02__testmultiplegenomes.RAST.CDS.2539 or Pseudomonas_E_yamanorum_MAG_02__testmultiplegenomes.RAST.CDS.1321) and (Pseudomonas_E_yamanorum_MAG_02__testmultiplegenomes.RAST.CDS.4700 or Pseudomonas_E_yamanorum_MAG_02__testmultiplegenomes.RAST.CDS.161)) or (Pseudomonas_E_yamanorum_MAG_02__testmultiplegenomes.RAST.CDS.844 or Pseudomonas_E_yamanorum_MAG_02__testmultiplegenomes.RAST.CDS.238) or Pseudomonas_E_yamanorum_MAG_02__testmultiplegenomes.RAST.CDS.237 | -
R_rxn05599: cysteate transport via ABC system | H2O [cytosol] + ATP [cytosol] + L-Cysteate [extracellular space] -> H+ [cytosol] + ADP [cytosol] + Phosphate [cytosol] + L-Cysteate [cytosol] | several | - | (Pseudomonas_E_yamanorum_MAG_02__testmultiplegenomes.RAST.CDS.1321 or Pseudomonas_E_yamanorum_MAG_02__testmultiplegenomes.RAST.CDS.2539) and (Pseudomonas_E_yamanorum_MAG_02__testmultiplegenomes.RAST.CDS.161 or Pseudomonas_E_yamanorum_MAG_02__testmultiplegenomes.RAST.CDS.4700) | -
R_rxn05603: D malate transport in via proton symport | H+ [extracellular space] + D-Malate [extracellular space] <-> H+ [cytosol] + D-Malate [cytosol] | several | - | Pseudomonas_E_yamanorum_MAG_02__testmultiplegenomes.RAST.CDS.444 or Pseudomonas_E_yamanorum_MAG_02__testmultiplegenomes.RAST.CDS.5180 or Pseudomonas_E_yamanorum_MAG_02__testmultiplegenomes.RAST.CDS.2641 | -
R_rxn05605: Maltose permease MAL31 | H+ [extracellular space] + L-Malate [extracellular space] <-> H+ [cytosol] + L-Malate [cytosol] | several | 2.A.56.-.- | Pseudomonas_E_yamanorum_MAG_02__testmultiplegenomes.RAST.CDS.1093 | -
R_rxn05608: ATP phosphohydrolase disaccharide importing | H2O [cytosol] + ATP [cytosol] + Maltotriose [extracellular space] -> H+ [cytosol] + ADP [cytosol] + Phosphate [cytosol] + Maltotriose [cytosol] | several | 3.6.3.18 | Pseudomonas_E_yamanorum_MAG_02__testmultiplegenomes.RAST.CDS.5112 | -
R_rxn05613: L methionine S oxide transport via ABC system | H2O [cytosol] + ATP [cytosol] + L-Methionine Sulfoxide [extracellular space] -> H+ [cytosol] + ADP [cytosol] + Phosphate [cytosol] + L-Methionine Sulfoxide [cytosol] | several | - | Pseudomonas_E_yamanorum_MAG_02__testmultiplegenomes.RAST.CDS.2981 and Pseudomonas_E_yamanorum_MAG_02__testmultiplegenomes.RAST.CDS.2982 | -
R_rxn05614: L methionine R oxide transport via ABC system | H2O [cytosol] + ATP [cytosol] + L-methionine-R-sulfoxide [extracellular space] -> H+ [cytosol] + ADP [cytosol] + Phosphate [cytosol] + L-methionine-R-sulfoxide [cytosol] | several | - | Pseudomonas_E_yamanorum_MAG_02__testmultiplegenomes.RAST.CDS.2982 and Pseudomonas_E_yamanorum_MAG_02__testmultiplegenomes.RAST.CDS.2981 | -
R_rxn05618: manganese transport in via proton symport | H+ [extracellular space] + Manganese [extracellular space] -> H+ [cytosol] + Manganese [cytosol] | several | 2.A.55.-.- | unknown gene | -
R_rxn05620: MOPS transport via ABC system | H2O [cytosol] + ATP [cytosol] + MOPS [extracellular space] -> H+ [cytosol] + ADP [cytosol] + Phosphate [cytosol] + MOPS [cytosol] | several | - | (Pseudomonas_E_yamanorum_MAG_02__testmultiplegenomes.RAST.CDS.161 or Pseudomonas_E_yamanorum_MAG_02__testmultiplegenomes.RAST.CDS.4700) and (Pseudomonas_E_yamanorum_MAG_02__testmultiplegenomes.RAST.CDS.2539 or Pseudomonas_E_yamanorum_MAG_02__testmultiplegenomes.RAST.CDS.1321) | -
R_rxn05621: methanesulfonate transport via ABC system | H2O [cytosol] + ATP [cytosol] + Methanesulfonate [extracellular space] -> H+ [cytosol] + ADP [cytosol] + Phosphate [cytosol] + Methanesulfonate [cytosol] | several | - | (Pseudomonas_E_yamanorum_MAG_02__testmultiplegenomes.RAST.CDS.4773 or Pseudomonas_E_yamanorum_MAG_02__testmultiplegenomes.RAST.CDS.1159) or ((Pseudomonas_E_yamanorum_MAG_02__testmultiplegenomes.RAST.CDS.4700 or Pseudomonas_E_yamanorum_MAG_02__testmultiplegenomes.RAST.CDS.161) and (Pseudomonas_E_yamanorum_MAG_02__testmultiplegenomes.RAST.CDS.2539 or Pseudomonas_E_yamanorum_MAG_02__testmultiplegenomes.RAST.CDS.1321)) or (Pseudomonas_E_yamanorum_MAG_02__testmultiplegenomes.RAST.CDS.844 or Pseudomonas_E_yamanorum_MAG_02__testmultiplegenomes.RAST.CDS.238) or Pseudomonas_E_yamanorum_MAG_02__testmultiplegenomes.RAST.CDS.237 | -
R_rxn05625: nitrite transport in via proton symport reversible | H+ [extracellular space] + Nitrite [extracellular space] <-> H+ [cytosol] + Nitrite [cytosol] | several | - | Pseudomonas_E_yamanorum_MAG_02__testmultiplegenomes.RAST.CDS.1399 | -
R_rxn05627: nitrate transport in via proton symport | H+ [extracellular space] + Nitrate [extracellular space] -> H+ [cytosol] + Nitrate [cytosol] | several | - | Pseudomonas_E_yamanorum_MAG_02__testmultiplegenomes.RAST.CDS.1399 | -
R_rxn09001: Nitrate reductase Ubiquinol 8 periplasm | 2 H+ [cytosol] + Nitrate [cytosol] + Ubiquinol-8 [cytosol] -> H2O [cytosol] + 2 H+ [extracellular space] + Nitrite [cytosol] + Ubiquinone-8 [cytosol] | several | 1.7.99.4 | Pseudomonas_E_yamanorum_MAG_02__testmultiplegenomes.RAST.CDS.338 | -
R_rxn09003: Nitrate reductase Menaquinol 8 periplasm | 2 H+ [cytosol] + Nitrate [cytosol] + Menaquinol 8 [cytosol] -> H2O [cytosol] + 2 H+ [extracellular space] + Nitrite [cytosol] + Menaquinone 8 [cytosol] | several | - | Pseudomonas_E_yamanorum_MAG_02__testmultiplegenomes.RAST.CDS.338 or (Pseudomonas_E_yamanorum_MAG_02__testmultiplegenomes.RAST.CDS.334 or Pseudomonas_E_yamanorum_MAG_02__testmultiplegenomes.RAST.CDS.340) | -
R_rxn14427: Nitrate reductase cytochrome c type 2 protons translocated | 3 H+ [extracellular space] + Nitrate [cytosol] + cytcr [cytosol] -> H2O [cytosol] + Nitrite [cytosol] + cytcox [cytosol] | several | - | Pseudomonas_E_yamanorum_MAG_02__testmultiplegenomes.RAST.CDS.339 or Pseudomonas_E_yamanorum_MAG_02__testmultiplegenomes.RAST.CDS.338 or (Pseudomonas_E_yamanorum_MAG_02__testmultiplegenomes.RAST.CDS.340 or Pseudomonas_E_yamanorum_MAG_02__testmultiplegenomes.RAST.CDS.334) | -